Cyanoamino acid metabolism - Serratia plymuthica 4Rx13
KEGG pathway srl00460
Organism: Serratia plymuthica 4Rx13 (Prokaryotes > Bacteria > Enterobacteria > Serratia)
Projected from a reference pathway through KEGG orthologs, so not all of it need apply to this organism.
Class: Metabolism > Metabolism of other amino acids

Reactions:
L-Aspartate => L-Asparagine. ATP + L-Aspartate + Ammonia <=> AMP + Diphosphate + L-Asparagine (R00483, EC 6.3.1.1). Catalysed by aspartate--ammonia ligase: asnA (SOD_c47080).
L-Asparagine => L-Aspartate. L-Asparagine + H2O <=> L-Aspartate + Ammonia (R00485, EC 3.5.1.1). Catalysed by L-asparaginase: ansB1 (SOD_c15700), ansB (SOD_c23260), ansA (SOD_c25640); L-asparaginase / beta-aspartyl-peptidase: iaaA (SOD_c14200).
3-Cyano-L-alanine => gamma-Glutamyl-beta-cyanoalanine. 3-Cyano-L-alanine + L-Glutamate <=> gamma-Glutamyl-beta-cyanoalanine + H2O (R03970, EC 2.3.2.2). Catalysed by gamma-glutamyltranspeptidase / glutathione hydrolase: ggt (SOD_c09020).
3-Aminopropiononitrile => gamma-Glutamyl-beta-aminopropiononitrile. 3-Aminopropiononitrile + L-Glutamate <=> gamma-Glutamyl-beta-aminopropiononitrile + H2O (R03971, EC 2.3.2.2). Catalysed by gamma-glutamyltranspeptidase / glutathione hydrolase: ggt.
Dhurrin => (S)-4-Hydroxymandelonitrile. Dhurrin + H2O <=> (S)-4-Hydroxymandelonitrile + beta-D-Glucose (R10035, EC 3.2.1.21). Catalysed by beta-glucosidase: bglX (SOD_c12580).
Glycine <=> L-Serine. 5,10-Methylenetetrahydrofolate + Glycine + H2O <=> Tetrahydrofolate + L-Serine (R00945, EC 2.1.2.1). Catalysed by glycine hydroxymethyltransferase: glyA (SOD_c35670).
Prunasin => Mandelonitrile. Prunasin + H2O <=> Mandelonitrile + D-Glucose (R02558, EC 3.2.1.21). Catalysed by beta-glucosidase: bglX.
Amygdalin => Prunasin. Prunasin + D-Glucose <=> Amygdalin + H2O (R02985, EC 3.2.1.21). Catalysed by beta-glucosidase: bglX.
Lotaustralin => (2R)-2-Hydroxy-2-methylbutanenitrile. Lotaustralin + H2O <=> (2R)-2-Hydroxy-2-methylbutanenitrile + beta-D-Glucose (R10039, EC 3.2.1.21). Catalysed by beta-glucosidase: bglX.
Linamarin => Acetone cyanohydrin. Linamarin + H2O <=> Acetone cyanohydrin + beta-D-Glucose (R10040, EC 3.2.1.21). Catalysed by beta-glucosidase: bglX.
